One subsystem of AGORA 1.03 Eubacterium cellulosolvens 6, a genome-scale metabolic model of Eubacterium cellulosolvens 6: 12 reactions and 12 genes.

1. aspartate kinase, irreversible
   L-aspartate(1-) + ATP -> 4-Phospho-L-aspartate + ADP  (cytosol)
   Genes: 633697.3.peg.329

2. aspartate-semialdehyde dehydrogenase, EC 1.2.1.11
   L-Aspartate 4-semialdehyde + NADP+ + phosphate <-> 4-Phospho-L-aspartate + H+ + NADPH  (cytosol)
   Genes: 633697.3.peg.2152

3. glycine cleavage complex, EC 2.1.2.10
   S-Aminomethyldihydrolipoylprotein + 5,6,7,8-Tetrahydrofolate -> Dihydrolipolprotein + 5,10-Methylenetetrahydrofolate + Ammonium  (cytosol)
   Genes: g.2673.peg.1055

4. homoserine dehydrogenase (NADH)
   L-homoserine + NAD+ <-> L-Aspartate 4-semialdehyde + H+ + NADH  (cytosol)
   Genes: 633697.3.peg.2255

5. homoserine dehydrogenase (NADPH), EC 1.1.1.3
   L-homoserine + NADP+ <-> L-Aspartate 4-semialdehyde + H+ + NADPH  (cytosol)
   Genes: 633697.3.peg.2255

6. homoserine kinase, EC 2.7.1.39
   ATP + L-homoserine -> ADP + H+ + O-phosphonato-L-homoserine(2-)  (cytosol)
   Genes: 633697.3.peg.765

7. Threonine Synthase, EC 4.2.3.1
   H2O + O-phosphonato-L-homoserine(2-) -> phosphate + L-threonine  (cytosol)
   Genes: 633697.3.peg.30

8. L-Threonine Deaminase, EC 4.3.1.19
   L-threonine -> 2-Oxobutanoate + Ammonium  (cytosol)
   Genes: 633697.3.peg.2156

9. 3-Phospho-D-glycerateNAD+ 2-oxidoreductase
   3-Phospho-D-glycerate + NAD+ <-> 3-phosphonatooxypyruvate(3-) + H+ + NADH  (cytosol)
   Genes: 633697.3.peg.244 or 633697.3.peg.735

10. Phosphoserine Transaminase, EC 2.6.1.52
   3-phosphonatooxypyruvate(3-) + L-glutamate(1-) -> 2-Oxoglutarate + O-Phospho-L-serine  (cytosol)
   Genes: 633697.3.peg.243

11. Phosphoserine Phosphatase (L-Serine), EC 3.1.3.3
   H2O + O-Phospho-L-serine -> phosphate + L-serine  (cytosol)

12. serine-pyruvate aminotransferase, EC 2.6.1.51
   pyruvate + L-serine <-> L-alanine + 3-hydroxypyruvate  (cytosol)
   Genes: unknown gene and (g.2673.peg.714 or g.2673.peg.963)

Subsystem: Glycine, serine, alanine, and threonine metabolism